One subsystem of 2_Group2_ENRICHMENT (AuReMe/MeneVal), a genome-scale metabolic model of an organism or community that the file does not name: 6 reactions and 18 genes.
The model file names no subsystems; reactions are grouped by the subsystem or pathway that their identifiers have in BiGG, VMH, KEGG or MetaCyc, so a group may be only a fragment of its pathway.

1. Formyltetrahydrofolate deformylase
   H2O + an N10-formyltetrahydrofolate -> formate + a tetrahydrofolate + H+  (cytosol)
   Genes: c1696

2. Formate:NAD+ oxidoreductase
   formate + NAD+ <-> NADH + CO2  (cytosol)
   Genes: (c5623) or (c5625) or (c5624) or (c1115) or (c4394) or (c1906) or (c4843) or (c1930) or (c1042) or (c4847) or (c1907) or (c4842)

3. Guanine deaminase
   H2O + guanine + H+ -> xanthine + ammonium  (cytosol)
   Genes: c3461

4. Xanthine dehydrogenase
   NAD+ + xanthine + H2O <-> urate + H+ + NADH  (cytosol)
   Genes: (c3444) or (c3445) or (c3446) or (c3453)

5. Xanthine dehydrogenase
   NAD+ + hypoxanthine + H2O -> xanthine + NADH + H+  (cytosol)
   Genes: (c3446) or (c3445) or (c3444) or (c3453)

6. Xanthine dehydrogenase
   H2O + 6,8-dihydroxypurine + NAD+ -> NADH + urate + H+  (cytosol)
   Genes: (c3446) or (c3445) or (c3444) or (c3453)

Subsystem: purine nucleobases degradation I (anaerobic)